A KEGG organism pathway
Organism: Arthrobacter sp. YC-RL1 (Prokaryotes > Bacteria > Actinomycetota > Arthrobacter)
Projected from a reference pathway through KEGG orthologs, so not all of it need apply to this organism.

[Genes]
  ATC04_13995: transcription-repair coupling factor [K03723; EC 5.6.2.4]
  ATC04_08165: ABC-ATPase UvrA [K03701]
  ATC04_08060: excinuclease ABC subunit B [K03702]
  ATC04_08180: excinuclease ABC subunit C [K03703]
  ATC04_06995: DNA helicase UvrD [K03657; EC 5.6.2.4]
  ATC04_07010: ATP-dependent DNA helicase [K03657; EC 5.6.2.4]
  ATC04_15230: ATP-dependent DNA helicase PcrA [K03657; EC 5.6.2.4]
  ATC04_17905: DNA helicase UvrD [K03657; EC 5.6.2.4]
  ATC04_07985: DNA polymerase I [K02335; EC 2.7.7.7]
  ATC04_13820: aromatic ring-opening dioxygenase LigA [K01972; EC 6.5.1.2]

This pathway is Nucleotide excision repair - Arthrobacter sp. YC-RL1.
KEGG pathway ary03420
Class: Genetic Information Processing > Replication and repair
